docosahexaenoate biosynthesis III (6-desaturase, mammals) in an organism or community that the file does not name
Subsystem of filtered-Reactions.tbl (DriesClose/Validation-PaRMMoSaHN), a genome-scale metabolic model of an organism or community that the file does not name. It holds 19 reactions and 2 genes.

1. Succinyl-CoA:acetyl-CoA C-acyltransferase (rxn00598_c0), EC 2.3.1.9, 2.3.1.16
   CoA + 3-Oxoadipyl-CoA → Acetyl-CoA + Succinyl-CoA  (cytosol)
   Genes: MAHDIM_08525 or MAHDIM_10125

2. acetyl-CoA:propanoyl-CoA 2-C-acetyltransferase (rxn00676_c0), EC 2.3.1.9, 2.3.1.16
   Acetyl-CoA + Propionyl-CoA ⇌ CoA + 2-Methylacetoacetyl-CoA  (cytosol)
   Genes: MAHDIM_08525 or MAHDIM_10125

3. butanoyl-CoA:acetyl-CoA C-butanoyltransferase (rxn00874_c0), EC 2.3.1.9, 2.3.1.16
   Acetyl-CoA + Butyryl-CoA ⇌ CoA + 3-Oxohexanoyl-CoA  (cytosol)
   Genes: MAHDIM_08525 or MAHDIM_10125

4. Octanoyl-CoA:acetyl-CoA C-acyltransferase (rxn02680_c0), EC 2.3.1.9, 2.3.1.16
   Acetyl-CoA + Octanoyl-CoA ⇌ CoA + 3-Oxodecanoyl-CoA  (cytosol)
   Genes: MAHDIM_08525 or MAHDIM_10125

5. myristoyl-CoA:acetylCoA C-myristoyltransferase (rxn02804_c0), EC 2.3.1.9, 2.3.1.16
   Acetyl-CoA + Myristoyl-CoA ⇌ CoA + 3-Oxopalmitoyl-CoA  (cytosol)
   Genes: MAHDIM_08525 or MAHDIM_10125

6. Decanoyl-CoA:acetyl-CoA C-acyltransferase (rxn03243_c0), EC 2.3.1.9, 2.3.1.16
   Acetyl-CoA + Decanoyl-CoA ⇌ CoA + 3-Oxododecanoyl-CoA  (cytosol)
   Genes: MAHDIM_08525 or MAHDIM_10125

7. Hexanoyl-CoA:acetyl-CoA C-acyltransferase (rxn03248_c0), EC 2.3.1.9, 2.3.1.16
   Acetyl-CoA + Hexanoyl-CoA ⇌ CoA + 3-Oxooctanoyl-CoA  (cytosol)
   Genes: MAHDIM_08525 or MAHDIM_10125

8. rxn03796 (rxn03796_c0), EC 2.3.1.9, 2.3.1.16
   CoA + Benzoyl acetyl-CoA ⇌ H+ + Acetyl-CoA + Benzoyl-CoA  (cytosol)
   Genes: MAHDIM_08525 or MAHDIM_10125

9. Acyl-CoA:acetyl-CoA C-acyltransferase (rxn05831_c0), EC 2.3.1.9, 2.3.1.16
   Acetyl-CoA + Acyl-CoA ⇌ CoA + 3-Oxoacyl-CoA  (cytosol)
   Genes: MAHDIM_08525 or MAHDIM_10125

10. Lauroyl-CoA:acetyl-CoA C-acyltransferase (rxn06510_c0), EC 2.3.1.9, 2.3.1.16
   Acetyl-CoA + Lauroyl-CoA ⇌ CoA + 3-Oxotetradecanoyl-CoA  (cytosol)
   Genes: MAHDIM_08525 or MAHDIM_10125

11. rxn07681 (rxn07681_c0), EC 2.3.1.9, 2.3.1.16
   Acetyl-CoA + OPC6-CoA ⇌ CoA + 3-Oxo-OPC8-CoA  (cytosol)
   Genes: MAHDIM_08525 or MAHDIM_10125

12. rxn07685 (rxn07685_c0), EC 2.3.1.9, 2.3.1.16
   Acetyl-CoA + OPC4-CoA ⇌ CoA + 3-Oxo-OPC6-CoA  (cytosol)
   Genes: MAHDIM_08525 or MAHDIM_10125

13. rxn07689 (rxn07689_c0), EC 2.3.1.9, 2.3.1.16
   Acetyl-CoA + (+)-7-Isojasmonic acid CoA ⇌ CoA + 3-Oxo-OPC4-CoA  (cytosol)
   Genes: MAHDIM_08525 or MAHDIM_10125

14. rxn07727 (rxn07727_c0), EC 2.3.1.9, 2.3.1.16
   Acetyl-CoA + (4Z,7Z,10Z,13Z,16Z,19Z)-Docosahexaenoyl-CoA ⇌ CoA + (6Z,9Z,12Z,15Z,18Z,21Z)-3-Oxotetracosahexa-6,9,12,15,18,21-enoyl-CoA  (cytosol)
   Genes: MAHDIM_08525 or MAHDIM_10125

15. rxn07743 (rxn07743_c0), EC 2.3.1.9, 2.3.1.16
   Acetyl-CoA + (4Z,7Z,10Z,13Z,16Z)-Docosapentaenoyl-CoA ⇌ CoA + (6Z,9Z,12Z,15Z,18Z)-3-Oxotetracosapenta-6,9,12,15,18-enoyl-CoA  (cytosol)
   Genes: MAHDIM_08525 or MAHDIM_10125

16. 7-methyl-3-oxo-6-octenoyl-CoA:acetyl-CoA C-acyltransferase (rxn07880_c0), EC 2.3.1.9, 2.3.1.16
   CoA + 7-Methyl-3-oxo-6-octenoyl-CoA ⇌ Acetyl-CoA + 5-Methylhex-4-enoyl-CoA  (cytosol)
   Genes: MAHDIM_08525 or MAHDIM_10125

17. 3-methylcrotonyl-CoA:acetyl-CoA C-acyltransferase (rxn07884_c0), EC 2.3.1.9, 2.3.1.16
   CoA + 5-Methyl-3-oxo-4-hexenoyl-CoA ⇌ H+ + Acetyl-CoA + Dimethylacryloyl-CoA  (cytosol)
   Genes: MAHDIM_08525 or MAHDIM_10125

18. acetyl-CoA C-acyltransferase, putative / 3-ketoacyl-CoA thiolase, putative (rxn03288_c0), EC 2.3.1.9, 2.3.1.16
   CoA + 3alpha,7alpha-Dihydroxy-5beta-24-oxocholestanoyl-CoA → Propionyl-CoA + Chenodeoxyglycocholoyl-CoA  (cytosol)
   Genes: MAHDIM_08525 or MAHDIM_10125

19. 3-ketoacyl-CoA thiolase (rxn08767_c0), EC 2.3.1.9, 2.3.1.16
   CoA + 3-Oxostearoyl-CoA → H+ + Acetyl-CoA + Palmitoyl-CoA  (cytosol)
   Genes: MAHDIM_08525 or MAHDIM_10125

Genes: MAHDIM_08525, MAHDIM_10125